EMBL GEMs Pseudomonas massiliensis CB1: Methylglyoxal Metabolism
Organism: Pseudomonas massiliensis CB1
4 reactions and 8 genes.
The model file names no subsystems; reactions are grouped by the subsystem or pathway that their identifiers have in BiGG, VMH, KEGG or MetaCyc, so a group may be only a fragment of its pathway.

1. Methylglyoxal synthase (MGSA), EC 4.2.3.3
   Dihydroxyacetone phosphate => Methylglyoxal + Phosphate  (cytosol)
   Genes: none (spontaneous)

2. Aldose reductase (methylglyoxal) (ALR2), EC 1.1.1.-
   H+ + Methylglyoxal + NADPH => Acetol + NADP+  (cytosol)
   Genes: WP_040260680.1 or WP_040261623.1 or WP_040262425.1 or WP_040263007.1 or WP_040263468.1

3. Lactoylglutathione lyase (LGTHL), EC 4.4.1.5
   Reduced glutathione + Methylglyoxal => (R)-S-Lactoylglutathione  (cytosol)
   Genes: WP_040263116.1

4. Hydroxyacylglutathione hydrolase (GLYOX), EC 3.1.2.6
   H2O + (R)-S-Lactoylglutathione => Reduced glutathione + H+ + D-Lactate  (cytosol)
   Genes: WP_040260818.1 or WP_040263441.1

Genes: WP_040260680.1, WP_040261623.1, WP_040262425.1, WP_040263007.1, WP_040263468.1, WP_040260818.1, WP_040263441.1, WP_040263116.1